Fischerella-sp-NIES-3754 (paromita98/RECONSTRUCTION-OF-GENOME-SCALE-METABOLIC-MODEL): sinapate ester biosynthesis
Organism: an organism or community that the file does not name
3 reactions and 1 gene.

1. 1-O-sinapoyl-beta-D-glucose:1-O-sinapoyl-beta-D-glucose 1-O-sinapoyltransferase (rxn00046_c0), EC 2.3.1.103
   2 1-O-Sinapoyl-beta-D-glucose ⇌ D-Glucose + 1,2-Bis-O-sinapoyl-beta-D-glucoside  (cytosol)
   Genes: NZ_AP017305_1_113897_112161

2. 1-O-sinapoyl-beta-D-glucose:1-O-sinapoyl-beta-D-glucose 1-O-sinapoyltransferase (rxn15014_c0), EC 2.3.1.103
   2 1-O-Sinapoyl-beta-D-glucose ⇌ 1,2-Bis-O-sinapoyl-beta-D-glucoside + beta-D-Glucose  (cytosol)
   Genes: NZ_AP017305_1_113897_112161

3. 1-O-sinapoyl-beta-D-glucose:1-O-sinapoyl-beta-D-glucose 1-O-sinapoyltransferase (rxn15015_c0), EC 2.3.1.103
   2 1-O-Sinapoyl-beta-D-glucose ⇌ 1,2-Bis-O-sinapoyl-beta-D-glucoside + ALPHA-D-GLUCOSE  (cytosol)
   Genes: NZ_AP017305_1_113897_112161